One subsystem of AGORA2 Pseudomonas aeruginosa 19BR, a genome-scale metabolic model of Pseudomonas aeruginosa 19BR, version 2.01: 27 reactions and 33 genes.
Reactions are grouped by the subsystem they have in other AGORA2 strains.

reaction | equation | compartment | EC | gene rule | PMID
Delta1-piperideine-2-carboxylate reductase | L-pipecolic acid + NAD+ <=> 1-piperideine-2-carboxylate + H+ + NADH | cytoplasm | 1.5.1.21 | IAI_RS0106530 | -
Delta1-piperideine-2-carboxylate reductase | L-pipecolic acid + NADP+ <=> 1-piperideine-2-carboxylate + H+ + NADPH | cytoplasm | 1.5.1.21 | IAI_RS0106530 | -
3-aminobutyryl-CoA ammonia-lyase | L-3-Aminobutyryl-CoA + H+ => crotonoyl-CoA(4-) + Ammonium | cytoplasm | 4.3.1.14 | WP_003098735.1 | -
Lysine biosynthesis AAA pathway 2/AcetylCoA to Lysine | N2-Acetyl-L-aminoadipyl-delta-phosphate + NADPH => N2-Acetyl-L-aminoadipate semialdehyde + NADP+ + phosphate | cytoplasm | - | WP_003111187.1 or IAI_RS0119170 or IAI_RS0118140 | -
5-Aminopentanamide amidohydrolase | 5-Aminopentanamide + H2O => 5-Aminopentanoate + Ammonium | cytoplasm | 3.5.1.30 | IAI_RS0120570 or IAI_RS0120570 | -
5-aminopentanoate:2-oxoglutarate aminotransferase | 5-Aminopentanoate + 2-Oxoglutarate <=> L-glutamate + 5-Oxopentanoate | cytoplasm | 2.6.1.48 | - | -
succinyldiaminopimelate transaminase | 2-Oxoglutarate + N-Succinyl-LL-2,6-diaminoheptanedioate <=> L-glutamate + N-Succinyl-2-L-amino-6-oxoheptanedioate | cytoplasm | 2.6.1.17 | 1051003.3.4143_9.peg | -
glutarate-semialdehyde:NAD+ oxidoreductase | H2O + NAD+ + 5-Oxopentanoate <=> Glutarate + 2 H+ + NADH | cytoplasm | 1.2.1.20 | IAI_RS0101355 | -
glutaryl-CoA synthetase | ATP + CoA + Glutarate => ADP + glutaryl-CoA(5-) + phosphate | cytoplasm | 6.2.1.6 | - | -
N2-(D-1-carboxylethyl)-L-lysine:NADP+ oxidoreductase (L-lysine-forming) | H2O + Lysopine + NADP+ <=> H+ + L-lysine + NADPH + Pyruvate | cytoplasm | - | WP_003084546.1 or IAI_RS0102025 | -
lysine decarboxylase | H+ + L-lysine => 1,5-Diaminopentane + CO2 | cytoplasm | 4.1.1.18 | WP_003095365.1 or IAI_RS0109515 | -
Cadaverine aminotranferase | 1,5-Diaminopentane + 2-Oxoglutarate => L-glutamate + H2O + H+ + Piperideine | cytoplasm | - | - | -
Piperideine dehydrogenase | 2 H2O + NAD+ + Piperideine => 5-Aminopentanoate + H+ + NADH | cytoplasm | 1.5.1 | - | -
L-lysine:oxygen 6-oxidoreductase (deaminating) | H2O + L-lysine + O2 => L-allysine + Hydrogen peroxide + Ammonium | cytoplasm | - | WP_003117443.1 or IAI_RS0106610 | -
Lysine racemase | L-lysine <=> D-lysine | cytoplasm | - | IAI_RS0129710 or IAI_RS0109060 or IAI_RS0117615 | -
D-2,6-Diaminohexanoic acid 5,6-aminomutase | D-lysine <=> 2,5-Diaminohexanoate | cytoplasm | - | WP_003093150.1 | -
4-hydroxy-tetrahydrodipicolinate synthase | L-Aspartate 4-semialdehyde + Pyruvate <=> 4-hydroxy-tetrahydrodipicolinate + H2O + H+ | cytoplasm | - | 1051003.3.1048.peg or 1051003.3.4754.peg | -
4-hydroxy-tetrahydrodipicolinate reductase | 4-hydroxy-tetrahydrodipicolinate + H+ + NADH <=> H2O + NAD+ + 2,3,4,5-Tetrahydrodipicolinate | cytoplasm | - | 1051003.3.5455.peg | -
tetrahydrodipicolinate succinylase | H2O + Succinyl-CoA + 2,3,4,5-Tetrahydrodipicolinate => CoA + N-Succinyl-2-L-amino-6-oxoheptanedioate | cytoplasm | 2.3.1.117 | 1051003.3.4150.peg | -
dihydrodipicolinate synthase | L-Aspartate 4-semialdehyde + Pyruvate => 2,3-Dihydrodipicolinate + 2 H2O + H+ | cytoplasm | 4.3.3.7 | WP_019725857.1 | -
N-acetyl-L,L-diaminopimelate deacetylase | H2O + N6-Acetyl-LL-2,6-diaminoheptanedioate <=> LL-2,6-Diaminoheptanedioate + Acetate | cytoplasm | 3.5.1.47 | 1051003.3.6006_17.peg | -
diaminopimelate epimerase | LL-2,6-Diaminoheptanedioate <=> meso-2,6-Diaminoheptanedioate | cytoplasm | 5.1.1.7 | IAI_RS0130170 or WP_003114344.1 | -
diaminopimelate decarboxylase | meso-2,6-Diaminoheptanedioate + H+ => CO2 + L-lysine | cytoplasm | 4.1.1.20 | 1051003.3.3107_22.peg or 1051003.3.3404_22.peg or 1051003.3.5083_22.peg or 1051003.3.5319_21.peg | -
HMR 6975 | S-Adenosyl-L-methionine + Peptidyl-L-lysine => Protein N6-Methyl-L-Lysine + S-Adenosyl-L-homocysteine | cytoplasm | 2.1.1.43 | IAI_RS0118435 | -
S-Adenosyl-L-Methionine:Cytochrome-C-L-Lysine N6-Methyltransferase | Protein N6-Methyl-L-Lysine + S-Adenosyl-L-methionine => Protein N6,N6-dimethyl-L-lysine + S-Adenosyl-L-homocysteine | cytoplasm | 2.1.1.43 | IAI_RS0118435 | -
L-pipecolate oxidase (1.5.3.7) | L-pipecolic acid + O2 => Hydrogen peroxide + H+ + 1-piperideine-6-carboxylate | cytoplasm | 1.5.3.7 | IAI_RS0105380 | -
succinyl-diaminopimelate desuccinylase | H2O + N-Succinyl-LL-2,6-diaminoheptanedioate => LL-2,6-Diaminoheptanedioate + Succinate | cytoplasm | 3.5.1.18 | 1051003.3.1212.peg | -

Subsystem: Lysine metabolism